Cardiolipin Biosynthesis CL(i-15:0/i-16:0/20:0/i-21:0) (PW545489)

Organism: Mus musculus
Category: Metabolic
Propagated by homology from PW465560

Description
Cardiolipin (CL) is an important component of the inner mitochondrial membrane where it constitutes about 20% of the total lipid composition. It is essential for the optimal function of numerous enzymes that are involved in mitochondrial energy metabolism (Wikipedia). Cardiolipin biosynthesis occurs mainly in the mitochondria, but there also exists an alternative synthesis route for CDP-diacylglycerol that takes place in the endoplasmic reticulum. This second route may supplement this pathway. All membrane-localized enzymes are coloured dark green in the image. First, dihydroxyacetone phosphate (or glycerone phosphate) from glycolysis is used by the cytosolic enzyme glycerol-3-phosphate dehydrogenase [NAD(+)] to synthesize sn-glycerol 3-phosphate. Second, the mitochondrial outer membrane enzyme glycerol-3-phosphate acyltransferase esterifies an acyl-group to the sn-1 position of sn-glycerol 3-phosphate to form 1-acyl-sn-glycerol 3-phosphate (lysophosphatidic acid or LPA). Third, the enzyme 1-acyl-sn-glycerol-3-phosphate acyltransferase converts LPA into phosphatidic acid (PA or 1,2-diacyl-sn-glycerol 3-phosphate) by esterifying an acyl-group to the sn-2 position of the glycerol backbone. PA is then transferred to the inner mitochondrial membrane to continue cardiolipin synthesis. Fourth, magnesium-dependent phosphatidate cytidylyltransferase catalyzes the conversion of PA into CDP-diacylglycerol. Fifth, CDP-diacylglycerol--glycerol-3-phosphate 3-phosphatidyltransferase synthesizes phosphatidylglycerophosphate (PGP). Sixth, phosphatidylglycerophosphatase and protein-tyrosine phosphatase dephosphorylates PGP to form phosphatidylglycerol (PG). Last, cardiolipin synthase catalyzes the synthesis of cardiolipin by transferring a phosphatidyl group from a second CDP-diacylglycerol to PG. It requires a divalent metal cation cofactor.

Reactions among these elements
1. Dihydroxyacetone phosphate + NADH => Glycerol 3-phosphate + NAD; enzyme: Glycerol-3-phosphate dehydrogenase [NAD(+)], cytoplasmic (Gpd1)
2. Isopentadecanoyl-CoA + Glycerol 3-phosphate => Coenzyme A + LysoPA(i-15:0/0:0); enzyme: Glycerol-3-phosphate acyltransferase

Proteins
Glycerol-3-phosphate dehydrogenase [NAD(+)], cytoplasmic (Gpd1, P13707); Glycerol-3-phosphate dehydrogenase [NAD(+)], cytoplasmic (Gpd1, Q5DTS5); 1-Acyl-sn-glycerol-3-phosphate acyltransferase epsilon (Agpat5, Q9D1E8); 1-acyl-sn-glycerol-3-phosphate acyltransferase epsilon (Agpat5, Q8CGN6); Phosphatidate cytidylyltransferase 2 (Cds2, Q99L43); Phosphatidate cytidylyltransferase 2 (Cds2, Q6NSU1); CDP-diacylglycerol--glycerol-3-phosphate 3-phosphatidyltransferase, mitochondrial (Pgs1, Q8BHF7); CDP-diacylglycerol--glycerol-3-phosphate 3-phosphatidyltransferase, mitochondrial (Pgs1, Q8R4R7); Phosphatidylglycerophosphatase and protein-tyrosine phosphatase 1 (Ptpmt1, Q66GT5); Phosphatidylglycerophosphatase and protein-tyrosine phosphatase 1 (Ptpmt1, Q9D622); Glycerol-3-phosphate acyltransferase; Cardiolipin synthase

Genes in the diagram
Gpam, Crls1

Metabolites
CDP-DG(i-15:0/i-16:0); Coenzyme A; Cytidine monophosphate; Cytidine triphosphate; Dihydroxyacetone phosphate; Glycerol 3-phosphate; Hydrogen Ion; Isohexadecanoyl-CoA; Isopentadecanoyl-CoA; LysoPA(i-15:0/0:0); NAD; NADH; PG(16:0/16:0); Phosphate; Pyrophosphate; Water